One subsystem of Phenylobacterium-zucineum (paromita98/RECONSTRUCTION-OF-GENOME-SCALE-METABOLIC-MODEL), a genome-scale metabolic model of Phenylobacterium zucineum: 5 reactions.

- H2O + Gluconolactone => H+ + GLCN in the cytosol. D-Glucono-1,5-lactone lactonohydrolase (EC 3.1.1.17), no gene assigned.
- H2O + L-Arabinono-1,5-lactone => H+ + L-Arabinonate in the cytosol. L-Arabinono-1,5-lactone lactonohydrolase (EC 3.1.1.17), no gene assigned.
- H2O + L-Gulonolactone <=> H+ + Gulonate in the cytosol. L-Gulono-1,4-lactone lactonohydrolase (EC 3.1.1.17), no gene assigned.
- H2O + 2-Oxepanone => H+ + 6-Hydroxyhexanoate in the cytosol. epsilon-Caprolactone lactonohydrolase (EC 3.1.1.17), no gene assigned.
- H2O + Dehydroascorbate => 2,3-Dioxo-L-gulonate in the cytosol. L-Dehydroascorbate lactonohydrolase (EC 3.1.1.17), no gene assigned.

Subsystem: sorbitol biosynthesis II